phytol degradation in Ectocarpus
Subsystem of phaeogem Ectocarpus sp3 FEMALE, a genome-scale metabolic model of Ectocarpus. It holds 4 reactions and 34 genes.

reaction | equation | compartment | EC | gene rule | PMID
RXN66-478: phytol dehydrogenase | phytol + NAD+ → phytenal + NADH + H+ | cytosol | - | (Ecto_sp3_F_contig7605_15769_1) or (Ecto_sp3_F_contig3514_9924_1) or (Ecto_sp3_F_contig3896_10600_1) or (Ecto_sp3_F_contig7605_15769_1 and Ecto_sp3_F_contig3896_10600_1) or (Ecto_sp3_F_contig6221_14252_1) | -
RXN66-479: aldehyde dehydrogenase (NAD+) | phytenal + NAD+ + H2O → phytenate + NADH + 2 H+ | cytosol | - | (Ecto_sp3_F_contig5584_13363_1) or (Ecto_sp3_F_contig571_13564_1 and Ecto_sp3_F_contig45606_11725_1) or (Ecto_sp3_F_contig619_14206_1) or (Ecto_sp3_F_contig7135_15231_1) or (Ecto_sp3_F_contig6676_14737_1 and Ecto_sp3_F_contig13872_2847_1) or (Ecto_sp3_F_contig13872_2847_1) or (Ecto_sp3_F_contig703_15122_1 and Ecto_sp3_F_contig37760_10385_1) or (Ecto_sp3_F_contig571_13564_1) or (Ecto_sp3_F_contig7213_15342_1) or (Ecto_sp3_F_contig2093_6260_1) or (Ecto_sp3_F_contig8079_16257_1) or (Ecto_sp3_F_contig705_15144_1) | -
RXN66-480: phytenoyl-CoA synthetase | phytenate + ATP + CoA → phytenoyl-CoA + AMP + diphosphate | cytosol | - | (Ecto_sp3_F_contig19014_5510_1) or (Ecto_sp3_F_contig17_4604_1) or (Ecto_sp3_F_contig3546_9978_1) or (Ecto_sp3_F_contig3666_10203_1) or (Ecto_sp3_F_contig10262_319_1) or (Ecto_sp3_F_contig10023_121_1) or (Ecto_sp3_F_contig18994_5499_1) or (Ecto_sp3_F_contig3947_10682_1) or (Ecto_sp3_F_contig10789_728_1) or (Ecto_sp3_F_contig3947_10682_1 and Ecto_sp3_F_contig18994_5499_1) | -
RXN66-482 | phytenoyl-CoA + NADPH + H+ → phytanoyl-CoA + NADP+ | cytosol | - | (Ecto_sp3_F_contig21602_6497_1 and Ecto_sp3_F_contig5452_13172_1) or (Ecto_sp3_F_contig1453_3262_1) or (Ecto_sp3_F_contig9708_17786_1) or (Ecto_sp3_F_contig5856_13773_1) or (Ecto_sp3_F_contig14542_3270_1) or (Ecto_sp3_F_contig55754_13347_1) or (Ecto_sp3_F_contig17655_4915_1) | -

Genes: Ecto_sp3_F_contig7605_15769_1, Ecto_sp3_F_contig3514_9924_1, Ecto_sp3_F_contig3896_10600_1, Ecto_sp3_F_contig6221_14252_1, Ecto_sp3_F_contig5584_13363_1, Ecto_sp3_F_contig571_13564_1, Ecto_sp3_F_contig45606_11725_1, Ecto_sp3_F_contig619_14206_1, Ecto_sp3_F_contig7135_15231_1, Ecto_sp3_F_contig6676_14737_1, Ecto_sp3_F_contig13872_2847_1, Ecto_sp3_F_contig703_15122_1, Ecto_sp3_F_contig37760_10385_1, Ecto_sp3_F_contig7213_15342_1, Ecto_sp3_F_contig2093_6260_1, Ecto_sp3_F_contig8079_16257_1, Ecto_sp3_F_contig705_15144_1, Ecto_sp3_F_contig19014_5510_1, Ecto_sp3_F_contig17_4604_1, Ecto_sp3_F_contig3546_9978_1, Ecto_sp3_F_contig3666_10203_1, Ecto_sp3_F_contig10262_319_1, Ecto_sp3_F_contig10023_121_1, Ecto_sp3_F_contig18994_5499_1, Ecto_sp3_F_contig3947_10682_1, Ecto_sp3_F_contig10789_728_1, Ecto_sp3_F_contig21602_6497_1, Ecto_sp3_F_contig5452_13172_1, Ecto_sp3_F_contig1453_3262_1, Ecto_sp3_F_contig9708_17786_1, Ecto_sp3_F_contig5856_13773_1, Ecto_sp3_F_contig14542_3270_1, Ecto_sp3_F_contig55754_13347_1, Ecto_sp3_F_contig17655_4915_1